Path2Models BMID000000140594: Arginine and proline metabolism
Organism: Mycobacterium sp. (strain JDM601)
38 reactions and 80 genes.
The model assigns no subsystems; reactions are grouped by the KEGG pathway of their KEGG reaction, so a group may be only a fragment of its pathway. Arrows are two-way because the pipeline did not curate directions.

1. L-Glutamate:ammonia ligase (ADP-forming), EC 6.3.1.2
   H(+) + L-glutamine zwitterion + ADP + phosphate ⇌ NH4(+) + ATP + L-glutamate  (intracellular)
   Genes: JDM601_1678 or JDM601_1682 or JDM601_2581 or JDM601_4178 or JDM601_1321 or MetaCyc_GHLX_1708_MONOMER or MetaCyc_GHLX_1712_MONOMER or MetaCyc_GHLX_2621_MONOMER or MetaCyc_GHLX_4230_MONOMER
   KEGG R00253

2. L-glutamate:NAD+ oxidoreductase (deaminating), EC 1.4.1.2, 1.4.1.3, 1.4.1.4
   H2O + NAD(+) + L-glutamate ⇌ H(+) + NADH(2-) + NH4(+) + 2-oxoglutarate  (intracellular)
   Genes: JDM601_1432 or JDM601_0953 or JDM601_4175 or JDM601_4176
   KEGG R00243

3. L-Glutamate:NADP+ oxidoreductase (deaminating), EC 1.4.1.13, 1.4.1.2, 1.4.1.3, 1.4.1.4
   H2O + NADP(+) + L-glutamate ⇌ H(+) + NH4(+) + 2-oxoglutarate + NADPH  (intracellular)
   Genes: JDM601_0953 or JDM601_1432 or JDM601_4175 or JDM601_4176 or MetaCyc_GHLX_968_MONOMER
   KEGG R00248

4. N2-Acetyl-L-ornithine:2-oxoglutarate aminotransferase, EC 2.6.1.11
   2-oxoglutarate + N(2)-acetyl-L-ornithine zwitterion ⇌ 2-acetamido-5-oxopentanoate + L-glutamate  (intracellular)
   Genes: MetaCyc_GHLX_1864_MONOMER or MetaCyc_GHLX_2740_MONOMER
   KEGG R02283

5. N-acetyl-L-glutamate-5-semialdehyde:NADP+ 5-oxidoreductase (phosphrylating), EC 1.2.1.38
   H(+) + N-acetyl-L-gamma-glutamyl phosphate(3-) + NADPH ⇌ 2-acetamido-5-oxopentanoate + NADP(+) + phosphate  (intracellular)
   Genes: JDM601_1830 or MetaCyc_GHLX_1861_MONOMER
   KEGG R03443

6. L-Proline:NADP+ 5-oxidoreductase, EC 1.5.1.2
   2 H(+) + (S)-1-pyrroline-5-carboxylate + NADPH ⇌ L-proline + NADP(+)  (intracellular)
   Genes: JDM601_0495 or MetaCyc_GHLX_500_MONOMER
   KEGG R01251

7. trans-4-Hydroxy-L-proline:NADP+ 5-oxidoreductase, EC 1.5.1.12, 1.5.1.2
   H(+) + H(+) + NADPH + 1-pyrroline-3-hydroxy-5-carboxylate ⇌ NADP(+) + trans-4-hydroxy-L-proline zwitterion  (intracellular)
   Genes: JDM601_0495
   KEGG R03293

8. trans-4-Hydroxy-L-proline:NAD+ 5-oxidoreductase, EC 1.5.1.12, 1.5.1.2
   H(+) + H(+) + NADH(2-) + 1-pyrroline-3-hydroxy-5-carboxylate ⇌ NAD(+) + trans-4-hydroxy-L-proline zwitterion  (intracellular)
   Genes: JDM601_0495
   KEGG R03291

9. trans-4-Hydroxy-L-proline:(acceptor) oxidoreductase, EC 1.5.-.-, 1.5.1.12, 1.5.99.8
   H(+) + FADH2 + 1-pyrroline-3-hydroxy-5-carboxylate ⇌ trans-4-hydroxy-L-proline zwitterion + FAD  (intracellular)
   Genes: JDM601_0495
   KEGG R03295

10. L-Proline:NAD+ 5-oxidoreductase, EC 1.5.1.2, 1.5.99.8
   H(+) + H(+) + NADH(2-) + (S)-1-pyrroline-5-carboxylate ⇌ L-proline + NAD(+)  (intracellular)
   Genes: JDM601_0495
   KEGG R01248

11. N4-Acetylaminobutanal:NAD+ oxidoreductase, EC 1.2.1.3
   2 H(+) + NADH(2-) + 4-acetamidobutanoate ⇌ 4-acetamidobutanal + H2O + NAD(+)  (intracellular)
   Genes: MetaCyc_GHLX_98_MONOMER or MetaCyc_GHLX_197_MONOMER or MetaCyc_GHLX_417_MONOMER or MetaCyc_GHLX_418_MONOMER or MetaCyc_GHLX_449_MONOMER or MetaCyc_GHLX_1130_MONOMER or MetaCyc_GHLX_2619_MONOMER or MetaCyc_GHLX_3404_MONOMER or MetaCyc_GHLX_3409_MONOMER or MetaCyc_GHLX_3493_MONOMER or MetaCyc_GHLX_3522_MONOMER or MetaCyc_GHLX_3555_MONOMER or MetaCyc_GHLX_3563_MONOMER or MetaCyc_GHLX_3644_MONOMER or MetaCyc_GHLX_3778_MONOMER or MetaCyc_GHLX_3851_MONOMER or MetaCyc_GHLX_3867_MONOMER or MetaCyc_GHLX_4253_MONOMER or MetaCyc_GHLX_4292_MONOMER or MetaCyc_GHLX_4313_MONOMER
   KEGG R05050

12. N-succinyl-L-glutamate 5-semialdehyde:NAD+ oxidoreductase, EC 1.2.1.71
   2 H(+) + NADH(2-) + N-(3-carboxylatopropanoyl)-L-glutamate(3-) ⇌ N-succinyl-L-glutamic 5-semialdehyde(2-) + H2O + NAD(+)  (intracellular)
   Genes: MetaCyc_GHLX_98_MONOMER or MetaCyc_GHLX_197_MONOMER or MetaCyc_GHLX_417_MONOMER or MetaCyc_GHLX_449_MONOMER or MetaCyc_GHLX_3404_MONOMER or MetaCyc_GHLX_3555_MONOMER or MetaCyc_GHLX_3563_MONOMER or MetaCyc_GHLX_3851_MONOMER or MetaCyc_GHLX_3867_MONOMER or MetaCyc_GHLX_4253_MONOMER or MetaCyc_GHLX_4292_MONOMER or MetaCyc_GHLX_4313_MONOMER
   KEGG R05049

13. L-proline:(acceptor) oxidoreductase, EC 1.5.99.8
   H(+) + AH2 + (S)-1-pyrroline-5-carboxylate ⇌ L-proline + an oxidized electron acceptor  (intracellular)
   Genes: JDM601_0495
   KEGG R01253

14. L-glutamate-5-semialdehyde:NADP+ 5-oxidoreductase (phosphorylating), EC 1.2.1.41
   H(+) + L-gamma-glutamyl phosphate(2-) + NADPH ⇌ L-glutamic 5-semialdehyde zwitterion + NADP(+) + phosphate  (intracellular)
   Genes: JDM601_1481 or MetaCyc_GHLX_1508_MONOMER
   KEGG R03313

15. R03314
   H(+) + H2O + (S)-1-pyrroline-5-carboxylate ⇌ L-glutamic 5-semialdehyde zwitterion  (intracellular)
   KEGG R03314

16. N-(omega)-Hydroxyarginine,NADPH:oxygen oxidoreductase (nitric-oxide-forming), EC 1.14.13.165, 1.14.13.39
   H(+) + 2 H2O + 2 L-citrulline zwitterion + 2 nitric oxide + NADP(+) ⇌ 2 H(+) + 2 N(omega)-hydroxyarginine + 2 dioxygen + NADPH  (intracellular)
   Genes: MetaCyc_GHLX_216_MONOMER
   KEGG R00111

17. L-Arginine,NADPH:oxygen oxidoreductase (N-(omega)-hydroxyarginine-forming), EC 1.14.13.165, 1.14.13.39
   H(+) + dioxygen + NADPH + L-argininium(1+) ⇌ H(+) + N(omega)-hydroxyarginine + H2O + NADP(+)  (intracellular)
   Genes: MetaCyc_GHLX_216_MONOMER
   KEGG R00558

18. L-Arginine,NADPH:oxygen oxidoreductase (nitric-oxide-forming), EC 1.14.13.165, 1.14.13.39
   4 H2O + 2 L-citrulline zwitterion + 2 nitric oxide + 3 NADP(+) ⇌ H(+) + 4 dioxygen + 3 NADPH + 2 L-argininium(1+)  (intracellular)
   Genes: MetaCyc_GHLX_216_MONOMER
   KEGG R00557

19. 2-(Nomega-L-arginino)succinate arginine-lyase (fumarate-forming), EC 4.3.2.1
   L-argininium(1+) + fumarate(2-) ⇌ (N(omega)-L-arginino)succinate(1-)  (intracellular)
   Genes: JDM601_1837 or MetaCyc_GHLX_1868_MONOMER
   KEGG R01086

20. L-Citrulline:L-aspartate ligase (AMP-forming), EC 6.3.4.5
   H(+) + diphosphate(3-) + AMP + (N(omega)-L-arginino)succinate(1-) ⇌ L-citrulline zwitterion + ATP + L-aspartate(1-)  (intracellular)
   Genes: JDM601_1836 or MetaCyc_GHLX_1867_MONOMER
   KEGG R01954

21. Carbamoyl-phosphate:L-ornithine carbamoyltransferase, EC 2.1.3.3
   H(+) + L-citrulline zwitterion + phosphate ⇌ L-ornithinium(1+) + carbamoyl phosphate(2-)  (intracellular)
   Genes: JDM601_1834 or MetaCyc_GHLX_1865_MONOMER
   KEGG R01398

22. N2-Acetyl-L-ornithine:L-glutamate N-acetyltransferase, EC 2.3.1.35
   L-ornithinium(1+) + N-acetyl-L-glutamate(2-) ⇌ N(2)-acetyl-L-ornithine zwitterion + L-glutamate  (intracellular)
   Genes: JDM601_1831 or MetaCyc_GHLX_1862_MONOMER or MetaCyc_GHLX_2536_MONOMER
   KEGG R02282

23. N2-Acetyl-L-ornithine amidohydrolase, EC 3.5.1.14, 3.5.1.16
   H2O + N(2)-acetyl-L-ornithine zwitterion ⇌ L-ornithinium(1+) + acetate  (intracellular)
   Genes: JDM601_1831 or MetaCyc_GHLX_1407_MONOMER
   KEGG R00669

24. N-acetyl-L-citrulline amidohydrolase, EC 3.5.1.16, 3.5.1.-
   H2O + N-acetyl-L-citrullinate ⇌ L-citrulline zwitterion + acetate  (intracellular)
   Genes: MetaCyc_GHLX_1407_MONOMER
   KEGG R09107

25. L-Glutamine amidohydrolase, EC 1.4.1.13, 1.4.7.1, 3.5.1.2, 3.5.1.38, 4.3.3.6, 6.3.5.4, 6.3.5.5
   H2O + L-glutamine zwitterion ⇌ NH4(+) + L-glutamate  (intracellular)
   Genes: JDM601_1321 or JDM601_1678 or JDM601_1682 or JDM601_2581 or JDM601_4178 or MetaCyc_GHLX_1342_MONOMER or MetaCyc_GHLX_1731_MONOMER or MetaCyc_GHLX_2347_MONOMER or MetaCyc_GHLX_2348_MONOMER or MetaCyc_GHLX_4228_MONOMER
   KEGG R00256

26. acetyl-CoA:L-glutamate N-acetyltransferase, EC 2.1.4.1, 2.3.1.1
   H(+) + CoA + N-acetyl-L-glutamate(2-) ⇌ acetyl-CoA(4-) + L-glutamate  (intracellular)
   Genes: JDM601_1831 or JDM601_2496 or MetaCyc_GHLX_2536_MONOMER
   KEGG R00259

27. ATP:L-glutamate 5-phosphotransferase, EC 2.7.2.11
   ATP + L-glutamate ⇌ L-gamma-glutamyl phosphate(2-) + ADP  (intracellular)
   Genes: JDM601_1468 or MetaCyc_GHLX_1495_MONOMER
   KEGG R00239

28. Urea amidohydrolase, EC 3.5.1.5
   2 H(+) + urea + H2O ⇌ CO(2) + 2 NH4(+)  (intracellular)
   Genes: JDM601_0272 or JDM601_0273 or MetaCyc_GHLX_276_MONOMER or MetaCyc_GHLX_277_MONOMER or MetaCyc_GHLX_278_MONOMER
   KEGG R00131

29. L-arginine carboxy-lyase (agmatine-forming), EC 4.1.1.19
   H(+) + L-argininium(1+) ⇌ CO(2) + agmatinium(2+)  (intracellular)
   Genes: JDM601_2326
   KEGG R00566

30. Carbon-dioxide:ammonia ligase (ADP-forming,carbamate-phosphorylating), EC 6.3.4.16
   3 H(+) + carbamoyl phosphate(2-) + 2 ADP + phosphate ⇌ CO(2) + NH4(+) + H2O + 2 ATP  (intracellular)
   Genes: MetaCyc_GHLX_2347_MONOMER or MetaCyc_GHLX_2348_MONOMER
   KEGG R00149

31. L-Arginine:oxygen 2-oxidoreductase (decarboxylating), EC 1.13.12.1
   dioxygen + L-argininium(1+) ⇌ CO(2) + H2O + 4-guanidiniumylbutanamide(1+)  (intracellular)
   KEGG R00559

32. 4-Guanidinobutanamide amidohydrolase, EC 3.5.1.4
   H2O + 4-guanidiniumylbutanamide(1+) ⇌ 4-guanidinobutanoic acid zwitterion + NH4(+)  (intracellular)
   Genes: JDM601_0485 or JDM601_1562 or JDM601_2609 or MetaCyc_GHLX_490_MONOMER or MetaCyc_GHLX_1589_MONOMER or MetaCyc_GHLX_2649_MONOMER or MetaCyc_GHLX_2744_MONOMER or MetaCyc_GHLX_3766_MONOMER
   KEGG R03180

33. 4-Guanidinobutanoate amidinohydrolase, EC 3.5.3.7
   urea + 4-aminobutanoate ⇌ 4-guanidinobutanoic acid zwitterion + H2O  (intracellular)
   KEGG R01990

34. urea-1-carboxylate amidohydrolase, EC 3.5.1.54
   3 H(+) + urea-1-carboxylate + H2O ⇌ 2 CO(2) + 2 NH4(+)  (intracellular)
   Genes: MetaCyc_GHLX_2702_MONOMER
   KEGG R00005

35. ATP:N-acetyl-L-glutamate 5-phosphotransferase, EC 2.7.2.8
   ATP + N-acetyl-L-glutamate(2-) ⇌ N-acetyl-L-gamma-glutamyl phosphate(3-) + ADP  (intracellular)
   Genes: JDM601_1832 or MetaCyc_GHLX_1863_MONOMER
   KEGG R02649

36. Urea:carbon-dioxide ligase (ADP-forming), EC 6.3.4.6
   H(+) + urea-1-carboxylate + ADP + phosphate ⇌ urea + ATP + bicarbonate  (intracellular)
   Genes: JDM601_2661
   KEGG R00774

37. Creatine amidinohydrolase, EC 3.5.3.3
   H2O + creatine zwitterion ⇌ urea + sarcosine  (intracellular)
   KEGG R01566

38. Creatinine amidohydrolase, EC 3.5.2.10
   creatinine + H2O ⇌ creatine zwitterion  (intracellular)
   Genes: MetaCyc_GHLX_3390_MONOMER
   KEGG R01884

Genes: JDM601_0272, JDM601_0273, MetaCyc_GHLX_276_MONOMER, MetaCyc_GHLX_277_MONOMER, MetaCyc_GHLX_278_MONOMER, JDM601_1836, MetaCyc_GHLX_1867_MONOMER, JDM601_1837, MetaCyc_GHLX_1868_MONOMER, JDM601_1432, JDM601_0953, JDM601_4175, JDM601_4176, MetaCyc_GHLX_968_MONOMER, JDM601_1678, JDM601_1682, JDM601_2581, JDM601_4178, JDM601_1321, MetaCyc_GHLX_1708_MONOMER, MetaCyc_GHLX_1712_MONOMER, MetaCyc_GHLX_2621_MONOMER, MetaCyc_GHLX_4230_MONOMER, MetaCyc_GHLX_1342_MONOMER, MetaCyc_GHLX_1731_MONOMER, MetaCyc_GHLX_2347_MONOMER, MetaCyc_GHLX_2348_MONOMER, MetaCyc_GHLX_4228_MONOMER, JDM601_1834, MetaCyc_GHLX_1865_MONOMER, JDM601_1831, JDM601_2496, MetaCyc_GHLX_2536_MONOMER, JDM601_1832, MetaCyc_GHLX_1863_MONOMER, JDM601_1830, MetaCyc_GHLX_1861_MONOMER, MetaCyc_GHLX_1862_MONOMER, JDM601_0495, MetaCyc_GHLX_500_MONOMER, JDM601_0485, JDM601_1562, JDM601_2609, MetaCyc_GHLX_490_MONOMER, MetaCyc_GHLX_1589_MONOMER, MetaCyc_GHLX_2649_MONOMER, MetaCyc_GHLX_2744_MONOMER, MetaCyc_GHLX_3766_MONOMER, JDM601_2326, JDM601_1468, MetaCyc_GHLX_1495_MONOMER, JDM601_1481, MetaCyc_GHLX_1508_MONOMER, JDM601_2661, MetaCyc_GHLX_1407_MONOMER, MetaCyc_GHLX_216_MONOMER, MetaCyc_GHLX_2702_MONOMER, MetaCyc_GHLX_1864_MONOMER, MetaCyc_GHLX_2740_MONOMER, MetaCyc_GHLX_98_MONOMER, MetaCyc_GHLX_197_MONOMER, MetaCyc_GHLX_417_MONOMER, MetaCyc_GHLX_418_MONOMER, MetaCyc_GHLX_449_MONOMER, MetaCyc_GHLX_1130_MONOMER, MetaCyc_GHLX_2619_MONOMER, MetaCyc_GHLX_3404_MONOMER, MetaCyc_GHLX_3409_MONOMER, MetaCyc_GHLX_3493_MONOMER, MetaCyc_GHLX_3522_MONOMER, MetaCyc_GHLX_3555_MONOMER, MetaCyc_GHLX_3563_MONOMER, MetaCyc_GHLX_3644_MONOMER, MetaCyc_GHLX_3778_MONOMER, MetaCyc_GHLX_3851_MONOMER, MetaCyc_GHLX_3867_MONOMER, MetaCyc_GHLX_4253_MONOMER, MetaCyc_GHLX_4292_MONOMER, MetaCyc_GHLX_4313_MONOMER, MetaCyc_GHLX_3390_MONOMER